One subsystem of Gut microbiome atlas model msp_0574c, a genome-scale metabolic model of Fusobacterium necrophorum (metagenomic species pangenome msp_0574c): 11 reactions.
The model file names no subsystems; reactions are grouped by the subsystem or pathway that their identifiers have in BiGG, VMH, KEGG or MetaCyc, so a group may be only a fragment of its pathway.

1. (R)-2-Methyl-3-oxopropanoyl-CoA CoA-carbonylmutase, EC 5.4.99.2
   L-methylmalonyl-CoA ⇌ Succinyl-CoA  (cytosol)

2. L-Leucine:2-oxoglutarate aminotransferase, EC 2.6.1.42, 2.6.1.6, 2.6.1.67
   2-Oxoglutarate + L-Leucine ⇌ L-Glutamate + 4MOP  (cytosol)

3. L-Valine:2-oxoglutarate aminotransferase, EC 2.6.1.42, 2.6.1.6
   2-Oxoglutarate + L-Valine ⇌ L-Glutamate + 3-Methyl-2-oxobutanoate  (cytosol)

4. L-Isoleucine:2-oxoglutarate aminotransferase, EC 2.6.1.42
   2-Oxoglutarate + L-Isoleucine ⇌ L-Glutamate + 3MOP  (cytosol)

5. Propanoyl-CoA:carbon-dioxide ligase (ADP-forming), EC 6.4.1.3
   ATP + Propionyl-CoA + H2CO3 → ADP + Phosphate + H+ + D-methylmalonyl-CoA  (cytosol)

6. (R)-2-Methyl-3-oxopropanoyl-CoA 2-epimerase, EC 5.1.99.1
   L-methylmalonyl-CoA ⇌ D-methylmalonyl-CoA  (cytosol)

7. 3-Hydroxyisopentyl-CoA hydro-lyase, EC 4.2.1.17
   3-Hydroxyisovaleryl-CoA → H2O + Dimethylacryloyl-CoA  (cytosol)

8. 3-Methylbutanoyl-CoA:(acceptor) 2,3-oxidoreductase, EC 1.3.99.3, 1.3.99.10
   FADH2 + Dimethylacryloyl-CoA → FAD + Isovaleryl-CoA  (cytosol)

9. (2S,3S)-3-Hydroxy-2-methylbutanoyl-CoA hydro-liase, EC 4.2.1.17
   2-methyl-3-hydroxy-butyryl-CoA ⇌ H2O + Tiglyl-CoA  (cytosol)

10. (S)-3-Hydroxyisobutyryl-CoA hydro-lyase, EC 4.2.1.17
   H2O + Methacrylyl-CoA ⇌ (S)-3-Hydroxyisobutyryl-CoA  (cytosol)

11. (S)-3-Hydroxyisobutyryl-CoA hydrolase, EC 3.1.2.4
   H2O + (S)-3-Hydroxyisobutyryl-CoA → CoA + H+ + 3-Hydroxyisobutyrate  (cytosol)

Subsystem: Valine, leucine and isoleucine degradation